One subsystem of MAGs_co_1157 (ParkinsonLab/ChickenGIT_modeling), a genome-scale metabolic model of an organism or community that the file does not name: 3 reactions and 2 genes.

1. ATP:L-aspartate 4-phosphotransferase, EC 2.7.2.4
   ATP + L-Aspartate <=> ADP + 4-Phospho-L-aspartate  (cytosol)

2. L-Aspartate-4-semialdehyde:NADP+ oxidoreductase (phosphorylating), EC 1.2.1.11
   Phosphate + NADP + L-Aspartate4-semialdehyde <=> H+ + NADPH + 4-Phospho-L-aspartate  (cytosol)
   Genes: MAGs_co_1157_fna7_45319_44306

3. L-2,4-diaminobutyrate:2-oxoglutarate 4-aminotransferase, EC 2.6.1.76
   L-Glutamate + L-Aspartate4-semialdehyde <=> 2-Oxoglutarate + L-2,4-Diaminobutyrate  (cytosol)
   Genes: MAGs_co_1157_fna16_19770_18547

Subsystem: ectoine biosynthesis